One subsystem of PlantCoreMetabolism v1.3.0 (NAMlab/PlantEd), a genome-scale metabolic model of an organism or community that the file does not name: 9 reactions.

1. GLYOHMETRANS-RXN:NIL, EC 2.1.2.1
   SER + THF ⇌ GLY + H2O + METHYLENE-THF  (cytoplasm)

2. GLYOHMETRANS-RXN:NIL, EC 2.1.2.1
   SER + THF ⇌ METHYLENE-THF + GLY + H2O  (mitochondrion)

3. GLYOHMETRANS-RXN:NIL, EC 2.1.2.1
   THF + SER ⇌ GLY + H2O + METHYLENE-THF  (plastid)

4. GLYOHMETRANS-RXN:NIL, EC 2.1.2.1
   SER + THF ⇌ METHYLENE-THF + GLY + H2O  (cytoplasm)

5. GLYOHMETRANS-RXN:NIL, EC 2.1.2.1
   SER + THF ⇌ METHYLENE-THF + GLY + H2O  (mitochondrion)

6. GLYOHMETRANS-RXN:NIL, EC 2.1.2.1
   THF + SER ⇌ GLY + METHYLENE-THF + H2O  (plastid)

7. GLYOHMETRANS-RXN:NIL, EC 2.1.2.1
   SER + THF ⇌ METHYLENE-THF + GLY + H2O  (cytoplasm)

8. GLYOHMETRANS-RXN:NIL, EC 2.1.2.1
   SER + THF ⇌ METHYLENE-THF + GLY + H2O  (mitochondrion)

9. GLYOHMETRANS-RXN:NIL, EC 2.1.2.1
   THF + SER ⇌ GLY + METHYLENE-THF + H2O  (plastid)

Subsystem: formylTHFbiosynthesisI, formylTHFbiosynthesisII, folatetransformations, glycinebiosynthesisI, purinedegradationII(anaerobic), folatepolyglutamylationI, photorespiration